One subsystem of tarmodelspmobe2 (hongzhonglu/AlphaGEM), a genome-scale metabolic model of an organism or community that the file does not name: 4 reactions and 3 genes.

1. aldehyde dehydrogenase (3-aminopropanal, NAD), EC 1.2.1.3
   3-aminopropanal + H2O + NAD → beta-alanine + 2 H+ + NADH  (cytosol)
   Genes: Q9P7K9 or O59808 or Q9URW9
   Evidence: PMID 12586697

2. beta-alanine:2-oxoglutarate aminotransferase, EC 2.6.1.19, 2.6.1.55
   2-oxoglutarate + beta-alanine ⇌ L-glutamate + 3-oxopropanoate  (cytosol)
   Note: metabolites observed in metabolomics data (PR #156)

3. 3-Oxopropanoate:NAD+ oxidoreductase (decarboxylating, CoA-acetylating), EC 1.2.1.-, 1.2.1.18, 1.2.1.27
   CoA + NAD + 3-oxopropanoate → acetyl-CoA + CO2 + NADH  (cytosol)
   Note: metabolites observed in metabolomics data (PR #156)

4. 3-Oxopropanoate:NADP+ oxidoreductase (decarboxylating, CoA-acetylating), EC 1.2.1.-, 1.2.1.18
   CoA + NADP(+) + 3-oxopropanoate → acetyl-CoA + CO2 + NADPH  (cytosol)
   Note: metabolites observed in metabolomics data (PR #156)

Genes: Q9P7K9, O59808, Q9URW9

Subsystem: Beta-alanine metabolism